Phenylobacterium-zucineum (paromita98/RECONSTRUCTION-OF-GENOME-SCALE-METABOLIC-MODEL): formate to nitrite electron transfer
Organism: Phenylobacterium zucineum
4 reactions and 1 gene.

1. Ubiquinol:ferricytochrome-c oxidoreductase, EC 7.1.1.8, 1.10.2.2
   2 Cytochrome c3+ + QH2 → 2 H+ + 2 Cytochrome c2+ + Q  (cytosol)
   Genes: NC_011144_1_3285357_3284137

2. cytochrome-c reductase (menaquinol 7: 3 protons), EC 7.1.1.8, 1.10.2.2
   H+ [cytosol] + 2 Cytochrome c3+ [cytosol] + mql7 [cytosol] ⇌ 2 Cytochrome c2+ [cytosol] + 3 H+ [extracellular space] + Menaquinone 7 [cytosol]
   Genes: NC_011144_1_3285357_3284137

3. ubiquinol---cytochrome-c reductase, EC 7.1.1.8, 1.10.2.2
   2 Cytochrome c3+ [extracellular space] + Ubiquinol-8 [extracellular space] → 2 H+ [cytosol] + 2 Cytochrome c2+ [extracellular space] + Ubiquinone-8 [extracellular space]
   Genes: NC_011144_1_3285357_3284137

4. cytochrome-c reductase (ubiquinol8: 4 protons translocated), EC 7.1.1.8, 1.10.2.2
   2 Cytochrome c3+ [cytosol] + Ubiquinol-8 [cytosol] → 2 Cytochrome c2+ [cytosol] + 2 H+ [extracellular space] + Ubiquinone-8 [cytosol]
   Genes: NC_011144_1_3285357_3284137